A KEGG organism pathway
Organism: Brucella melitensis ATCC 23457 (Prokaryotes > Bacteria > Alphaproteobacteria > Brucella)
Projected from a reference pathway through KEGG orthologs, so not all of it need apply to this organism.

## Reactions
  5-Carboxy-2-pentenoyl-CoA => (3S)-3-Hydroxyadipyl-CoA. 5-Carboxy-2-pentenoyl-CoA + H2O <=> (3S)-3-Hydroxyadipyl-CoA (R06942, EC 4.2.1.17). Catalysed by enoyl-CoA hydratase: BMEA_A2245, BMEA_B0222, BMEA_B1089.
  (3S)-3-Hydroxyadipyl-CoA => 3-Oxoadipyl-CoA. (3S)-3-Hydroxyadipyl-CoA + NAD+ <=> 3-Oxoadipyl-CoA + NADH + H+ (R06941, EC 1.1.1.157). Catalysed by 3-hydroxybutyryl-CoA dehydrogenase: BMEA_A2026, BMEA_B1090.
  Phenylpyruvate <=> L-Phenylalanine. L-Phenylalanine + 2-Oxoglutarate <=> Phenylpyruvate + L-Glutamate (R00694, EC 2.6.1.1, 2.6.1.9). Catalysed by aspartate aminotransferase: BMEA_A1547; histidinol-phosphate aminotransferase: BMEA_A0673, hisC (BMEA_A2044).
  D-Phenylalanine => Phenylpyruvate. D-Phenylalanine + H2O + Quinone <=> Phenylpyruvate + Ammonia + Hydroquinone (R01374, EC 1.4.5.1). Catalysed by D-amino-acid dehydrogenase: BMEA_B0906.
  D-Phenylalanine <=> Phenylpyruvate. D-Phenylalanine + 2-Oxoglutarate <=> Phenylpyruvate + D-Glutamate (R01582, EC 2.6.1.21). Catalysed by D-alanine transaminase: BMEA_B0918.
  2-Phenylacetamide => Phenylacetic acid. 2-Phenylacetamide + H2O <=> Phenylacetic acid + Ammonia (R02540, EC 3.5.1.4). Catalysed by amidase: BMEA_B0101, BMEA_B1074.

This pathway is Phenylalanine metabolism - Brucella melitensis ATCC 23457.
KEGG pathway bmi00360
Class: Metabolism > Amino acid metabolism
